A KEGG organism pathway
Organism: Cellulomonas sp. NTE-D12 (Prokaryotes > Bacteria > Actinomycetota > Cellulomonas)
Projected from a reference pathway through KEGG orthologs, so not all of it need apply to this organism.
Only part of this genome's gene assignments is listed here.

Genes
- ku (CELD12_18950): DNA end-binding protein Ku [K10979]

Name of this pathway: Non-homologous end-joining - Cellulomonas sp. NTE-D12
KEGG pathway celn03450
Class: Genetic Information Processing > Replication and repair

Nonhomologous end joining (NHEJ) eliminates DNA double-strand breaks (DSBs) by direct ligation. NHEJ involves binding of the KU heterodimer to double-stranded DNA ends, recruitment of DNA-PKcs (MRX complex in yeast), processing of ends, and recruitment of the DNA ligase IV (LIG4)-XRCC4 complex, which brings about ligation. A recent study shows that bacteria accomplish NHEJ using just two proteins (Ku and DNA ligase), whereas eukaryotes require many factors. NHEJ repairs DSBs at all stages of the cell cycle, bringing about the ligation of two DNA DSBs without the need for sequence homology, and so is error-prone.
